One subsystem of AGORA2 Helicobacter pylori Hp M4, a genome-scale metabolic model of Helicobacter pylori Hp M4, version 2.01: 11 reactions and 6 genes.
Reactions are grouped by the subsystem they have in other AGORA2 strains.

1. adenylsuccinate lyase, EC 4.3.2.2
   N6-(1,2-Dicarboxyethyl)-AMP ⇌ AMP + Fumarate  (cytoplasm)
   Genes: WP_000893805.1 or DV52_RS06310 or WP_000893805.1 or DV52_RS06310
   Rhea 16856; KEGG R01083; MetaNetX MNXR95493

2. adenylosuccinate lyase, EC 4.3.2.2
   (S)-2-[5-Amino-1-(5-phospho-D-ribosyl)imidazole-4-carboxamido]succinate ⇌ 5-Amino-1-(5-Phospho-D-ribosyl)imidazole-4-carboxamide + Fumarate  (cytoplasm)
   Genes: DV52_RS06310 or WP_000893805.1 or DV52_RS06310 or WP_000893805.1
   MetaNetX MNXR95494

3. Phosphoribosylaminoimidazolecarboxamide Formyltransferase, EC 2.1.2.3
   10-Formyltetrahydrofolate + 5-Amino-1-(5-Phospho-D-ribosyl)imidazole-4-carboxamide ⇌ 5-Formamido-1-(5-phospho-D-ribosyl)imidazole-4-carboxamide + 5,6,7,8-Tetrahydrofolate  (cytoplasm)
   Rhea 22195; KEGG R04560; MetaNetX MNXR95639

4. IMP Cyclohydrolase, EC 2.1.2.3, 3.5.4.10
   H2O + IMP ⇌ 5-Formamido-1-(5-phospho-D-ribosyl)imidazole-4-carboxamide  (cytoplasm)
   Rhea 18448; KEGG R01127; MetaNetX MNXR100783

5. Glutamine Phosphoribosyldiphosphate Amidotransferase, EC 2.4.2.14
   L-glutamine + H2O + 5-Phospho-alpha-D-ribose 1-diphosphate → L-glutamate + Diphosphate + 5-Phospho-beta-D-ribosylamine  (cytoplasm)
   Genes: DV52_RS07385 or WP_000789859.1
   Rhea 14908; KEGG R01072; MetaNetX MNXR100287

6. phosphoribosylglycinamide synthetase, EC 6.3.4.13
   ATP + Glycine + 5-Phospho-beta-D-ribosylamine → ADP + N1-(5-Phospho-D-ribosyl)glycinamide + H+ + phosphate  (cytoplasm)
   Genes: 992120.3.1478.peg
   MetaNetX MNXR69784

7. phosphoribosylglycinamide formyltransferase, irreversible, EC 2.1.2.2
   10-Formyltetrahydrofolate + N1-(5-Phospho-D-ribosyl)glycinamide → N2-Formyl-N1-(5-phospho-D-ribosyl)glycinamide + H+ + 5,6,7,8-Tetrahydrofolate  (cytoplasm)
   MetaNetX MNXR2551

8. Phosphoribosylformylglycinamidine Synthase, EC 6.3.5.3
   ATP + N2-Formyl-N1-(5-phospho-D-ribosyl)glycinamide + L-glutamine + H2O → ADP + 2-(Formamido)-N1-(5-phospho-D-ribosyl)acetamidine + L-glutamate + H+ + phosphate  (cytoplasm)
   MetaNetX MNXR103165

9. phosphoribosylaminoimidazole synthase, EC 6.3.3.1
   ATP + 2-(Formamido)-N1-(5-phospho-D-ribosyl)acetamidine → ADP + 5-amino-1-(5-phospho-D-ribosyl)imidazole + 2 H+ + phosphate  (cytoplasm)
   Genes: 992120.3.1319_11.peg
   MetaNetX MNXR103157

10. Phosphoribosylaminoimidazole carboxylase, EC 4.1.1.21
   5-amino-1-(5-phospho-D-ribosyl)imidazole + ATP + Bicarbonate → 5-amino-1-(5-phospho-D-ribosyl)imidazole-4-carboxylate + ADP + H+ + phosphate  (cytoplasm)
   MetaNetX MNXR79878

11. phosphoribosylaminoimidazolesuccinocarboxamide synthase, EC 6.3.2.6
   5-amino-1-(5-phospho-D-ribosyl)imidazole-4-carboxylate + L-aspartate + ATP → (S)-2-[5-Amino-1-(5-phospho-D-ribosyl)imidazole-4-carboxamido]succinate + ADP + H+ + phosphate  (cytoplasm)
   MetaNetX MNXR103158

Subsystem: Purine synthesis